Histidine metabolism in Desulfosporosinus cupriresistens
Subsystem of 1633135.0 (lanl/friendlyNets), a genome-scale metabolic model of Desulfosporosinus cupriresistens. It holds 14 reactions and 14 genes.
The model file names no subsystems; reactions are grouped by the subsystem or pathway that their identifiers have in BiGG, VMH, KEGG or MetaCyc, so a group may be only a fragment of its pathway.

reaction | equation | compartment | EC | gene rule | PMID
5-Amino-2-oxopentanoate:2-oxoglutarate aminotransferase | L-histidinol-phosphate + 2-Oxoglutarate <=> imidazole acetol-phosphate + L-Glutamate | cytosol | 2.6.1.9 | WP_068963014.1 | -
5-Formiminotetrahydrofolate:L-glutamate N-formiminotransferase | L-Glutamate + 5-Formiminotetrahydrofolate <=> Tetrahydrofolate + N-Formimino-L-glutamate | cytosol | 2.1.2.5 | WP_068962400.1 or WP_068962400.1 | -
1-(5-phospho-D-ribosyl)-ATP:diphosphate phospho-alpha-D-ribosyl-transferase | ATP + PRPP => Phosphoribosyl-ATP + PPi + H+ | cytosol | 2.4.2.17 | WP_068963012.1 or WP_068963009.1 | -
Phosphoribosyl-ATP pyrophosphohydrolase | H2O + Phosphoribosyl-ATP => PPi + 2 H+ + Phosphoribosyl-AMP | cytosol | 3.6.1.31 | WP_068963019.1 | -
1-(5-phospho-D-ribosyl)-AMP 1,6-hydrolase | Phosphoribosyl-AMP + H2O <=> phosphoribosylformiminoaicar-phosphate | cytosol | 3.5.4.19 | WP_068963019.1 | -
N-(5'-Phospho-D-ribosylformimino)-5-amino-1- (5''-phospho-D-ribosyl)-4-imidazolecarboxamide ketol-isomerase | H+ + phosphoribosylformiminoaicar-phosphate <=> phosphoribulosylformimino-AICAR-phosphate | cytosol | 5.3.1.16 | WP_068963017.1 | -
Imidazole-glycerol-3-phosphate synthase | L-Glutamine + phosphoribulosylformimino-AICAR-phosphate => D-erythro-imidazol-glycerol-phosphate + L-Glutamate + 2 H+ + AICAR | cytosol | 2.4.2.-, 4.1.3.-, 4.3.2.10 | WP_068963018.1 or WP_068963016.1 | -
D-erythro-1-(Imidazol-4-yl)glycerol 3-phosphate hydro-lyase | D-erythro-imidazol-glycerol-phosphate => H2O + imidazole acetol-phosphate | cytosol | 4.2.1.19 | WP_068963015.1 | -
L-Histidinol-phosphate phosphohydrolase | H2O + L-histidinol-phosphate => L-Histidinol + Phosphate | cytosol | 3.1.3.15 | WP_068962732.1 | -
L-Histidinol:NAD+ oxidoreductase | NAD + L-Histidinol <=> L-Histidinal + NADH + H+ | cytosol | 1.1.1.23 | WP_068963013.1 | -
L-Histidinal:NAD+ oxidoreductase | H2O + NAD + L-Histidinal => NADH + 2 H+ + L-Histidine | cytosol | 1.1.1.23 | WP_068963013.1 | -
L-histidine ammonia-lyase (urocanate-forming) | L-Histidine => Urocanate + NH3 | cytosol | 4.3.1.3 | WP_068962499.1 | -
4,5-Dihydro-4-oxo-5-imidazolepropanoate hydro-lyase | H+ + 4-Imidazolone-5-propanoate <=> H2O + Urocanate | cytosol | 4.2.1.49 | WP_068962398.1 | -
4-imidazolone-5-propanoate amidohydrolase | 4-Imidazolone-5-propanoate + H2O + H+ => N-Formimino-L-glutamate | cytosol | 3.5.2.7 | WP_083236668.1 | -

Genes: WP_068963014.1, WP_068962499.1, WP_068963012.1, WP_068963009.1, WP_068962732.1, WP_068963013.1, WP_068963019.1, WP_068963017.1, WP_083236668.1, WP_068963018.1, WP_068963016.1, WP_068962398.1, WP_068963015.1, WP_068962400.1